One subsystem of AGORA2 Campylobacter jejuni jejuni NCTC 11168, a genome-scale metabolic model of Campylobacter jejuni jejuni NCTC 11168, version 2.01: 8 reactions and 11 genes.

1. Alanine Racemase, EC 5.1.1.1
   L-alanine <-> D-alanine  (cytosol)
   Genes: 192222.6.889.peg

2. D-alanine--D-alanine ligase (EC 6.3.2.4)
   2 D-alanine + ATP -> ADP + D-Alanyl-D-alanine + proton + hydrogenphosphate  (cytosol)
   Genes: 192222.29.peg.780

3. Argininosuccinate Lyase, EC 4.3.2.1
   N(omega)-(L-Arginino)succinate <-> L-arginine + Fumarate  (cytosol)
   Genes: 192222.6.1375_25.peg or 192222.6.23_25.peg or 192222.6.915_26.peg

4. Argininosuccinate Synthase, EC 6.3.4.5
   L-aspartate + ATP + L-citrulline -> AMP + N(omega)-(L-Arginino)succinate + proton + Diphosphate  (cytosol)
   Genes: 192222.6.657_23.peg

5. Asparagine Synthase (Glutamine-Hydrolysing), EC 6.3.5.4
   L-aspartate + ATP + L-glutamine + Water -> AMP + L-asparagine + L-glutamate + proton + Diphosphate  (cytosol)

6. L-Asparagine Amidohydrolase / Cyanoamino Acid Metabolism / Nitrogen Metabolism Ec:3.5.1.1 Ec:3.5.1.38
   L-asparagine + Water -> L-aspartate + Ammonium  (cytosol)
   Genes: 192222.6.29_15.peg

7. L-aspartase, EC 4.3.1.1
   L-aspartate -> Fumarate + Ammonium  (cytosol)
   Genes: 192222.29.peg.569 or 192222.29.peg.82

8. Aspartate Transaminase, EC 2.6.1.1
   2-Oxoglutarate + L-aspartate <-> L-glutamate + Oxaloacetate  (cytosol)
   Genes: 192222.6.148.peg or 192222.6.750.peg

Subsystem: Alanine and aspartate metabolism